Selenocompound metabolism in Borrelia afzelii (strain PKo)
Subsystem of Path2Models BMID000000141021, a genome-scale metabolic model of Borrelia afzelii (strain PKo). It holds 3 reactions and 2 genes.
The model assigns no subsystems; reactions are grouped by the KEGG pathway of their KEGG reaction, so a group may be only a fragment of its pathway. Arrows are two-way because the pipeline did not curate directions.

- 2 H(+) + 3 H2O + 3 NADP(+) + hydrogen selenide ⇌ 5 H(+) + selenous acid + 3 NADPH in the intracellular. Hydrogen selenide:NADP+ oxidoreductase (EC 1.8.1.2, 1.8.1.9), encoded by BAPKO_0542. KEGG R03596.
- diphosphate(3-) + AMP + Sem-tRNA(Met) ⇌ L-selenomethionine + ATP + tRNA(Met) in the intracellular. Selenomethionine:tRNAMet ligase (AMP-forming) (EC 6.1.1.10), encoded by BAPKO_0618. KEGG R04773.
- 2 H2O + 2 NADP(+) + methylselenol ⇌ 2 H(+) + Methylselenic acid + 2 NADPH in the intracellular. methaneselenol:NADP+ oxidoreductase (EC 1.8.1.9), encoded by BAPKO_0542. KEGG R09372.